Nucleotide interconversion in Pseudomonas fluorescens NCIMB 11764
Subsystem of AGORA2 Pseudomonas fluorescens NCIMB 11764, a genome-scale metabolic model of Pseudomonas fluorescens NCIMB 11764, version 2.01. It holds 64 reactions and 37 genes.
Reactions are grouped by the subsystem they have in other AGORA2 strains.

reaction | equation | compartment | EC | gene rule | PMID
ADK1: Adenylate Kinase | AMP + ATP <-> 2 ADP | cytoplasm | 2.7.4.3 | 1221522.3.252_17.peg | -
ADK2: adenylate kinase (Inorganic triphosphate) | AMP + triphosphate(5-) <-> ADP + Diphosphate | cytoplasm | 2.7.4.3 | B723_RS11175 | -
ADK3: Adentylate Kinase (GTP) | AMP + GTP <-> ADP + GDP | cytoplasm | 2.7.4.10, 2.7.4.4 | 1221522.3.252_17.peg | -
ADNCYC: Adenylate Cyclase | ATP -> 3,5-cyclic AMP(1-) + Diphosphate | cytoplasm | 4.6.1.1 | B723_RS03470 or B723_RS03810 or B723_RS03470 or B723_RS03810 | -
ADPRDP: ADPribose Diphosphatase | ADPribose + Water -> AMP + 2 proton + alpha-D-Ribose 5-phosphate | cytoplasm | 3.6.1.13 | B723_RS07990 | -
ADSS: Adenylosuccinate Synthase | L-aspartate + GTP + IMP -> N6-(1,2-Dicarboxyethyl)-AMP + GDP + 2 proton + hydrogenphosphate | cytoplasm | 6.3.4.4 | 1221522.3.5000.peg | -
AMPN: AMP nucleosidase | AMP + Water -> Adenine + alpha-D-Ribose 5-phosphate | cytoplasm | 3.2.2.4 | B723_RS01140 | -
PUNP1: Purine-Nucleoside Phosphorylase (Adenosine) | Adenosine + hydrogenphosphate <-> Adenine + alpha-D-Ribose 1-phosphate | cytoplasm | 2.4.2.1 | B723_RS03325 | -
PUNP7: Purine-Nucleoside Phosphorylase (Xanthosine) | hydrogenphosphate + xanthosine <-> alpha-D-Ribose 1-phosphate + Xanthine | cytoplasm | 2.4.2.-, 2.4.2.1 | B723_RS03325 | -
AP4AH: Ap4A hydrolase | P(1),P(4)-bis(5-adenosyl) tetraphosphate(4-) + Water -> 2 ADP + 2 proton | cytoplasm | 3.6.1.41 | B723_RS02110 | -
BPNT: 3, 5-Bisphosphate Nucleotidase | Water + adenosine 3,5-bismonophosphate(4-) -> AMP + hydrogenphosphate | cytoplasm | 3.1.3.7, 3.1.3.97 | B723_RS06465 | -
CYTK1: Cytidylate Kinase (CMP) | ATP + CMP <-> ADP + CDP | cytoplasm | 2.7.4.14, 2.7.4.25 | B723_RS14450 | -
ADK5: adenylate kinase (CTP) | AMP + CTP <-> ADP + CDP | cytoplasm | - | 1221522.3.252_17.peg | -
NDPK3: Nucleoside-Diphosphate Kinase (ATP:CDP) | ATP + CDP <-> ADP + CTP | cytoplasm | 2.7.4.6 | B723_RS10695 | -
DCTPD2: dCTP deaminase | CTP + Water + proton -> Ammonium + UTP | cytoplasm | 3.5.4.13 | B723_RS11780 | -
CTPS1: CTP Synthase (NH3) | ATP + Ammonium + UTP -> ADP + CTP + 2 proton + hydrogenphosphate | cytoplasm | 6.3.4.2 | B723_RS29535 or B723_RS11410 | -
RNTR3: ribonucleoside-triphosphate reductase (CTP) | CTP + Reduced thioredoxin -> dCTP + Water + Oxidized thioredoxin | cytoplasm | 1.17.4.2 | B723_RS21500 | -
ADK8: adenylate kinase (dCTP) | AMP + dCTP <-> ADP + dCDP | cytoplasm | - | 1221522.3.252_17.peg | -
CYTK2: Cytidylate Kinase (dCMP) | ATP + dCMP <-> ADP + dCDP | cytoplasm | 2.7.4.13, 2.7.4.14, 2.7.4.25 | B723_RS14450 | -
NDPK7: Nucleoside-Diphosphate Kinase (ATP:dCDP) | ATP + dCDP <-> ADP + dCTP | cytoplasm | 2.7.4.6 | B723_RS10695 | -
DCTPD: dCTP deaminase | dCTP + Water + proton -> dUTP + Ammonium | cytoplasm | 3.5.4.13 | B723_RS11780 | -
ADK11: adenylate kinase (dUTP) | AMP + dUTP <-> ADP + dUDP | cytoplasm | - | 1221522.3.252_17.peg | -
NDPK6: Nucleoside-Diphosphate Kinase (ATP:dUDP) | ATP + dUDP <-> ADP + dUTP | cytoplasm | 2.7.4.6 | B723_RS10695 | -
NDPK2: Nucleoside-Diphosphate Kinase (ATP:UDP) | ATP + UDP <-> ADP + UTP | cytoplasm | 2.7.4.6 | 1221522.3.4140_16.peg | -
RNTR4: ribonucleoside-triphosphate reductase (UTP) | Reduced thioredoxin + UTP -> dUTP + Water + Oxidized thioredoxin | cytoplasm | 1.17.4.2 | B723_RS21500 | -
UTPATPT: Uridine triphosphate:AMP phosphotransferase | AMP + UTP <-> ADP + UDP | cytoplasm | 2.7.4.10 | 1221522.3.252_17.peg | -
RNDR3: Ribonucleoside-Diphosphate Reductase (CDP) | CDP + Reduced thioredoxin -> dCDP + Water + Oxidized thioredoxin | cytoplasm | 1.17.4.1 | B723_RS29465 or B723_RS29225 | -
DGK1: Deoxyguanylate Kinase (dGMP:ATP) | ATP + dGMP <-> ADP + dGDP | cytoplasm | 2.7.4.12, 2.7.4.13, 2.7.4.8 | B723_RS14000 or B723_RS04100 | -
ADK9: adenylate kinase (dGTP) | AMP + dGTP <-> ADP + dGDP | cytoplasm | - | 1221522.3.252_17.peg | -
NDPK5: Nucleoside-Diphosphate Kinase (ATP:dGDP) | ATP + dGDP <-> ADP + dGTP | cytoplasm | 2.7.4.6 | B723_RS10695 | -
DURIPP: Deoxyuridine Phosphorylase | Deoxyuridine + hydrogenphosphate <-> 2-Deoxy-D-ribose 1-phosphate + uracil | cytoplasm | 2.4.2.1, 2.4.2.2, 2.4.2.3, 2.4.2.4 | B723_RS03325 | -
IMPD: IMP Dehydrogenase | Water + IMP + Nicotinamide adenine dinucleotide -> proton + Nicotinamide adenine dinucleotide - reduced + Xanthosine 5-phosphate | cytoplasm | 1.1.1.205 | 1221522.3.4116_19.peg | -
GMPS2: GMP Synthase | ATP + L-glutamine + Water + Xanthosine 5-phosphate -> AMP + L-glutamate + GMP + 2 proton + Diphosphate | cytoplasm | 6.3.5.2 | 1221522.3.4117_17.peg | -
GK1: Guanylate Kinase (GMP:ATP) | ATP + GMP <-> ADP + GDP | cytoplasm | 2.7.4.8 | B723_RS14000 or B723_RS04100 | -
GK2: guanylate kinase (GMPdATP) | dATP + GMP <-> dADP + GDP | cytoplasm | 2.7.4.8 | B723_RS04100 or B723_RS14000 | -
ADK7: adenylate kinase (dATP) | AMP + dATP <-> ADP + dADP | cytoplasm | - | 1221522.3.252_17.peg | -
NDPK8: Nucleoside-Diphosphate Kinase (ATP:dADP) | ATP + dADP <-> ADP + dATP | cytoplasm | 2.7.4.6 | B723_RS10695 | -
r0345: ATP:AMP Phosphotransferase Ec:2.7.4.11 | ATP + dAMP(2-) <-> ADP + dADP | cytoplasm | 2.7.4.11 | B723_RS11175 | -
NTD9: 5-Nucleotidase (GMP) | GMP + Water -> Guanosine + hydrogenphosphate | cytoplasm | 3.1.3.5 | B723_RS26305 | -
GNNUC: Guanosine ribohydrolase | Guanosine + Water -> Guanine + D-ribose | cytoplasm | 3.2.2.1 | B723_RS16130 | -
NTD10: 5-Nucleotidase (XMP) | Water + Xanthosine 5-phosphate -> hydrogenphosphate + xanthosine | cytoplasm | 3.1.3.5 | B723_RS26305 | -
XTSNH: Xanthosine hydrolase | Water + xanthosine -> D-ribose + Xanthine | cytoplasm | 3.2.2.8 | B723_RS16130 | -
INSH: Inosine hydrolase | Water + Inosine -> Hypoxanthine + D-ribose | cytoplasm | 3.2.2.8 | B723_RS16130 | -
HXAND: hypoxanthine dehydrogenase | Water + Hypoxanthine + Nicotinamide adenine dinucleotide -> proton + Nicotinamide adenine dinucleotide - reduced + Xanthine | cytoplasm | 1.17.1.4 | B723_RS15160 or B723_RS15165 or B723_RS15165 or B723_RS19700 | -
NDPK1: Nucleoside-Diphosphate Kinase (ATP:GDP) | ATP + GDP <-> ADP + GTP | cytoplasm | 2.7.4.6 | B723_RS10695 | -
NTD6: 5-Nucleotidase (dAMP) | dAMP(2-) + Water -> 2-deoxyadenosine + hydrogenphosphate | cytoplasm | 3.1.3.5, 3.1.3.89 | B723_RS26305 | -
DADA: Deoxyadenosine Deaminase | 2-deoxyadenosine + Water + proton -> Deoxyinosine + Ammonium | cytoplasm | 3.5.4.4 | B723_RS08880 | -
NTD7: 5-Nucleotidase (AMP) | AMP + Water -> Adenosine + hydrogenphosphate | cytoplasm | 3.1.3.5 | B723_RS26305 | -
NTD8: 5-Nucleotidase (dGMP) | dGMP + Water -> Deoxyguanosine + hydrogenphosphate | cytoplasm | 3.1.3.5, 3.1.3.89 | B723_RS26305 | -
PPGPPDP: guanosine-3,5-bis(diphosphate) 3-diphosphatase | Water + Guanosine 3,5-bis(diphosphate) -> GDP + Diphosphate | cytoplasm | 3.1.7.2 | B723_RS04110 or B723_RS29085 | -
RNDR1: Ribonucleoside-Diphosphate Reductase (ADP) | ADP + Reduced thioredoxin -> dADP + Water + Oxidized thioredoxin | cytoplasm | 1.17.4.1 | B723_RS29465 or B723_RS29225 | -
RNDR2: Ribonucleoside-Diphosphate Reductase (GDP) | GDP + Reduced thioredoxin -> dGDP + Water + Oxidized thioredoxin | cytoplasm | 1.17.4.1 | B723_RS29465 or B723_RS29225 | -
RNDR4: Ribonucleoside-Diphosphate Reductase (UDP) | Reduced thioredoxin + UDP -> dUDP + Water + Oxidized thioredoxin | cytoplasm | 1.17.4.1 | B723_RS29465 or B723_RS29225 | -
RNTR1: ribonucleoside-triphosphate reductase (ATP) | ATP + Reduced thioredoxin -> dATP + Water + Oxidized thioredoxin | cytoplasm | 1.17.4.2 | B723_RS21500 | -
RNTR2: ribonucleoside-triphosphate reductase (GTP) | GTP + Reduced thioredoxin -> dGTP + Water + Oxidized thioredoxin | cytoplasm | 1.17.4.2 | B723_RS21500 | -
SADT: Sulfate Adenylyltransferase | ATP + proton + sulfate -> 5-adenylyl sulfate(2-) + Diphosphate | cytoplasm | 2.7.7.4 | 1221522.3.71_10.peg or 1221522.3.72_9.peg | -
ADSK: Adenylyl-Sulfate Kinase | 5-adenylyl sulfate(2-) + ATP -> ADP + proton + Phosphoadenosine phosphosulfate | cytoplasm | 2.7.1.25 | 1221522.3.72_9.peg | -
TMDS: Thymidylate Synthase | dUMP + 5,10-Methylenetetrahydrofolate -> 7,8-Dihydrofolate + dTMP | cytoplasm | 2.1.1.45 | 1221522.3.5040_20.peg | -
DTMPK: DTMP Kinase | ATP + dTMP -> ADP + dTDP | cytoplasm | 2.7.4.12, 2.7.4.13, 2.7.4.9 | B723_RS28735 or B723_RS21240 | -
ADK10: adenylate kinase (dTTP) | AMP + dTTP <-> ADP + dTDP | cytoplasm | - | 1221522.3.252_17.peg | -
NDPK4: Nucleoside-Diphosphate Kinase (ATP:dTDP) | ATP + dTDP <-> ADP + dTTP | cytoplasm | 2.7.4.6 | B723_RS10695 | -
URIDK1: uridylate kinase (UMP) | ATP + UMP -> ADP + UDP | cytoplasm | 2.7.4.22 | 1221522.3.220_15.peg | -
CYTDK3: ITPcytidine 5-phosphotransferase | Cytidine + ITP(3-) -> CMP + proton + IDP(3-) | cytoplasm | 2.7.4.14 | B723_RS14450 | -
NDPK9: Nucleoside-Diphosphate Kinase (ATP:IDP) | ATP + IDP(3-) <-> ADP + ITP(3-) | cytoplasm | 2.7.4.6 | B723_RS10695 | -

Genes: 1221522.3.252_17.peg, B723_RS11175, B723_RS03470, B723_RS03810, B723_RS07990, 1221522.3.72_9.peg, 1221522.3.5000.peg, B723_RS01140, B723_RS02110, B723_RS06465, B723_RS29535, B723_RS11410, B723_RS14450, B723_RS08880, B723_RS11780, B723_RS14000, B723_RS04100, B723_RS28735, B723_RS21240, B723_RS03325, 1221522.3.4117_17.peg, B723_RS16130, B723_RS15160, B723_RS15165, B723_RS19700, 1221522.3.4116_19.peg, B723_RS10695, 1221522.3.4140_16.peg, B723_RS26305, B723_RS04110, B723_RS29085, B723_RS29465, B723_RS29225, B723_RS21500, 1221522.3.71_10.peg, 1221522.3.5040_20.peg, 1221522.3.220_15.peg